Alanine, aspartate and glutamate metabolism in Blastococcus saxobsidens (strain DD2)
Subsystem of Path2Models BMID000000140950, a genome-scale metabolic model of Blastococcus saxobsidens (strain DD2). It holds 27 reactions and 30 genes.
The model assigns no subsystems; reactions are grouped by the KEGG pathway of their KEGG reaction, so a group may be only a fragment of its pathway. Arrows are two-way because the pipeline did not curate directions.

1. 5-phosphoribosylamine:diphosphate phospho-alpha-D-ribosyltransferase (glutamate-amidating) (MNXR55597_i), EC 2.4.2.14
   H2O + L-glutamine zwitterion + 5-phosphoribosyl diphosphate ⇌ diphosphate(3-) + 5-phosphonato-D-ribosylaminium(1-) + L-glutamate  (intracellular)
   Genes: BLASA_4640

2. hydrogen-carbonate:L-glutamine amido-ligase (ADP-forming, carbamate-phosphorylating) (MNXR33037_i), EC 6.3.5.5
   H2O + 2 ATP + L-glutamine zwitterion + bicarbonate ⇌ 2 H(+) + carbamoyl phosphate(2-) + 2 ADP + L-glutamate + phosphate  (intracellular)
   Genes: BLASA_2362 or BLASA_2363

3. carbamoyl-phosphate:L-aspartate carbamoyltransferase (MNXR856_i), EC 2.1.3.2
   H(+) + N-carbamoyl-L-aspartate(2-) + phosphate ⇌ carbamoyl phosphate(2-) + L-aspartate(1-)  (intracellular)
   Genes: BLASA_2360

4. IMP:L-aspartate ligase (GDP-forming) (MNXR54990_i), EC 6.3.4.4
   H(+) + IMP(2-) + L-aspartate(1-) + GTP ⇌ 2 H(+) + GDP(2-) + N(6)-(1,2-dicarboxylatoethyl)-AMP(4-) + phosphate  (intracellular)
   Genes: BLASA_4657

5. N6-(1,2-dicarboxyethyl)AMP AMP-lyase (fumarate-forming) (MNXR514_i), EC 4.3.2.2
   AMP + fumarate(2-) ⇌ N(6)-(1,2-dicarboxylatoethyl)-AMP(4-)  (intracellular)
   Genes: BLASA_4653

6. L-aspartate:L-glutamine amido-ligase (AMP-forming) (MNXR33036_i), EC 6.3.5.4
   H2O + ATP + L-glutamine zwitterion + L-aspartate(1-) ⇌ H(+) + diphosphate(3-) + AMP + L-asparagine zwitterion + L-glutamate  (intracellular)
   Genes: BLASA_0342 or BLASA_2102 or BLASA_4984 or BLASA_3116 or BLASA_2282 or BLASA_2283

7. L-Asparagine amidohydrolase (MNXR842_i), EC 3.5.1.1, 3.5.1.38, 3.5.5.4
   NH4(+) + L-aspartate(1-) ⇌ L-asparagine zwitterion + H2O  (intracellular)
   Genes: BLASA_3116 or BLASA_0342 or BLASA_2102 or BLASA_4984

8. L-aspartate:ammonia ligase (AMP-forming) (MNXR844_i), EC 6.3.1.1, 6.3.5.4
   H(+) + diphosphate(3-) + AMP + L-asparagine zwitterion ⇌ NH4(+) + ATP + L-aspartate(1-)  (intracellular)
   Genes: BLASA_0342 or BLASA_2102 or BLASA_3116 or BLASA_4984

9. L-Aspartic acid:oxygen oxidoreductase (deaminating) (MNXR863_i), EC 1.4.3.15, 1.4.3.16, 1.4.3.2
   H2O + dioxygen + L-aspartate(1-) ⇌ NH4(+) + hydrogen peroxide + oxaloacetate  (intracellular)
   Genes: BLASA_1305

10. L-Alanine:NAD+ oxidoreductase (deaminating) (MNXR621_i), EC 1.4.1.1
   H2O + L-alanine zwitterion + NAD(+) ⇌ H(+) + NADH(2-) + NH4(+) + pyruvate  (intracellular)
   Genes: BLASA_2493 or BLASA_2336

11. Succinate-semialdehyde:NAD+ oxidoreductase (MNXR4909_i), EC 1.2.1.16, 1.2.1.24
   2 H(+) + NADH(2-) + succinate(2-) ⇌ 4-oxobutanoate + H2O + NAD(+)  (intracellular)
   Genes: BLASA_1706 or BLASA_3359 or BLASA_4012 or BLASA_4560

12. L-glutamate:NAD+ oxidoreductase (transaminating) (MNXR31608_i), EC 1.4.1.14
   H(+) + NADH(2-) + 2-oxoglutarate + L-glutamine zwitterion ⇌ NAD(+) + 2 L-glutamate  (intracellular)
   Genes: BLASA_2282 or BLASA_2283 or BLASA_4771 or BLASA_4953 or BLASA_0342 or BLASA_2102 or BLASA_4984

13. L-Glutamate:NADP+ oxidoreductase (transaminating) (MNXR31609_i), EC 1.4.1.13
   H(+) + 2-oxoglutarate + L-glutamine zwitterion + NADPH ⇌ NADP(+) + 2 L-glutamate  (intracellular)
   Genes: BLASA_2282 or BLASA_2283 or BLASA_4771 or BLASA_4953 or BLASA_0342 or BLASA_2102 or BLASA_4984

14. L-glutamate:NAD+ oxidoreductase (deaminating) (MNXR32818_i), EC 1.4.1.2, 1.4.1.3, 1.4.1.4
   H2O + NAD(+) + L-glutamate ⇌ H(+) + NADH(2-) + NH4(+) + 2-oxoglutarate  (intracellular)
   Genes: BLASA_4953 or BLASA_4771 or BLASA_2282 or BLASA_2283

15. L-Glutamate:NADP+ oxidoreductase (deaminating) (MNXR33333_i), EC 1.4.1.13, 1.4.1.2, 1.4.1.3, 1.4.1.4
   H2O + NADP(+) + L-glutamate ⇌ H(+) + NH4(+) + 2-oxoglutarate + NADPH  (intracellular)
   Genes: BLASA_4771 or BLASA_2282 or BLASA_2283 or BLASA_4953

16. L-Alanine:2-oxoglutarate aminotransferase (MNXR32635_i), EC 2.6.1.2
   pyruvate + L-glutamate ⇌ 2-oxoglutarate + L-alanine zwitterion  (intracellular)
   Genes: BLASA_2336 or BLASA_2493

17. L-Alanine:glyoxylate aminotransferase (MNXR574_i), EC 2.6.1.44
   pyruvate + glycine ⇌ L-alanine zwitterion + glyoxylate  (intracellular)
   Genes: BLASA_2336 or BLASA_2493

18. L-alanine:oxaloacetate aminotransferase (MNXR14595_i), EC 2.6.1.12
   pyruvate + L-aspartate(1-) ⇌ L-alanine zwitterion + oxaloacetate  (intracellular)
   Genes: BLASA_2336 or BLASA_2493

19. L-Glutamate:ammonia ligase (ADP-forming) (MNXR32767_i), EC 6.3.1.2
   H(+) + L-glutamine zwitterion + ADP + phosphate ⇌ NH4(+) + ATP + L-glutamate  (intracellular)
   Genes: BLASA_2044 or BLASA_2075 or BLASA_3520

20. (S)-1-pyrroline-5-carboxylate:NAD+ oxidoreductase (MNXR32068_i), EC 1.5.1.-, 1.5.1.12
   2 H2O + (S)-1-pyrroline-5-carboxylate + NAD(+) ⇌ H(+) + NADH(2-) + L-glutamate  (intracellular)
   Genes: BLASA_1201

21. (S)-1-pyrroline-5-carboxylate:NADP+ oxidoreductase (MNXR32829_i), EC 1.5.1.12
   2 H2O + (S)-1-pyrroline-5-carboxylate + NADP(+) ⇌ H(+) + NADPH + L-glutamate  (intracellular)
   Genes: BLASA_1201

22. L-glutamine:D-fructose-6-phosphate isomerase (deaminating) (MNXR37162_i), EC 2.6.1.16
   L-glutamine zwitterion + beta-D-fructofuranose 6-phosphate(2-) ⇌ 2-ammonio-2-deoxy-D-glucopyranose 6-phosphate(1-) + L-glutamate  (intracellular)
   Genes: BLASA_4255 or BLASA_3195

23. L-Glutamine amidohydrolase (MNXR32746_i), EC 1.4.1.13, 1.4.7.1, 3.5.1.2, 3.5.1.38, 4.3.3.6, 6.3.5.4, 6.3.5.5
   H2O + L-glutamine zwitterion ⇌ NH4(+) + L-glutamate  (intracellular)
   Genes: BLASA_2044 or BLASA_2075 or BLASA_3520

24. Carbon-dioxide:ammonia ligase (ADP-forming,carbamate-phosphorylating) (MNXR6370_i), EC 6.3.4.16
   3 H(+) + carbamoyl phosphate(2-) + 2 ADP + phosphate ⇌ CO(2) + NH4(+) + H2O + 2 ATP  (intracellular)
   Genes: BLASA_0155

25. Succinate-semialdehyde:NADP+ oxidoreductase (MNXR4910_i), EC 1.2.1.16, 1.2.1.79
   2 H(+) + succinate(2-) + NADPH ⇌ 4-oxobutanoate + H2O + NADP(+)  (intracellular)
   Genes: BLASA_1706 or BLASA_3359 or BLASA_4012 or BLASA_4560

26. L-Citrulline:L-aspartate ligase (AMP-forming) (MNXR783_i), EC 6.3.4.5
   H(+) + diphosphate(3-) + AMP + (N(omega)-L-arginino)succinate(1-) ⇌ L-citrulline zwitterion + ATP + L-aspartate(1-)  (intracellular)
   Genes: BLASA_3111

27. 2-(Nomega-L-arginino)succinate arginine-lyase (fumarate-forming) (MNXR782_i), EC 4.3.2.1
   L-argininium(1+) + fumarate(2-) ⇌ (N(omega)-L-arginino)succinate(1-)  (intracellular)
   Genes: BLASA_2449

Genes: BLASA_4640, BLASA_4653, BLASA_4657, BLASA_2362, BLASA_2363, BLASA_2360, BLASA_0342, BLASA_2102, BLASA_4984, BLASA_3116, BLASA_2282, BLASA_2283, BLASA_1305, BLASA_3111, BLASA_2449, BLASA_2336, BLASA_2493, BLASA_1706, BLASA_3359, BLASA_4012, BLASA_4560, BLASA_4771, BLASA_4953, BLASA_2044, BLASA_2075, BLASA_3520, BLASA_1201, BLASA_4255, BLASA_3195, BLASA_0155